Model Exported from COBRA Toolbox (hongzhonglu/yeast_GEM_multi_omics_analysis): Inositol phosphate metabolism
Organism: Saccharomyces cerevisiae S288C
25 reactions and 8 genes.

1. 4PP-IP5 depyrophosphorylation to IP6
   4-diphospho-1D-myo-inositol pentakisphosphate + H2O -> H+ + myo-inositol hexakisphosphate + phosphate  (cytoplasm)
   Genes: VIP1 [YLR410W] or DDP1 [YOR163W]
   Note: model.S(601,56) curated (PR #222) | rxnDirection curated (PR #227)

2. 5-diphosphoinositol-1,2,3,4,6-pentakisphosphate diphosphohydrolase
   5-diphospho-1D-myo-inositol pentakisphosphate + H2O -> H+ + myo-inositol hexakisphosphate + phosphate  (cytoplasm)
   Genes: DDP1 [YOR163W]
   Note: model.S(601,65) curated (PR #222)

3. 5PP-IP5 pyrophosphorylation to 4,5-PP2-IP4
   5-diphospho-1D-myo-inositol pentakisphosphate + 2 H+ + phosphate <-> 4,5-bis(diphospho)-1D-myo-inositol tetrakisphosphate + H2O  (cytoplasm)
   Genes: VIP1 [YLR410W]

4. 5PP-IP5 pyrophosphorylation to 5,6-PP2-IP4
   5-diphospho-1D-myo-inositol pentakisphosphate + 2 H+ + phosphate <-> 5,6-bis(diphospho)-1D-myo-inositol tetrakisphosphate + H2O  (cytoplasm)
   Genes: VIP1 [YLR410W]

5. diphosphoinositol-1,3,4,6-tetrakisphosphate diphosphohydrolase
   5,6-bis(diphospho)-1D-myo-inositol tetrakisphosphate + 3 H2O -> 3 H+ + myo-inositol 1,3,4,5,6-pentakisphosphate + 3 phosphate  (cytoplasm)
   Genes: DDP1 [YOR163W]
   Note: model.S(601,314) curated (PR #222)

6. 6PP-IP5 depyrophosphorylation to IP6
   6-diphospho-1D-myo-inositol pentakisphosphate + H2O -> H+ + myo-inositol hexakisphosphate + phosphate  (cytoplasm)
   Genes: VIP1 [YLR410W] or DDP1 [YOR163W]
   Note: model.S(601,75) curated (PR #222) | rxnDirection curated (PR #227)

7. myo-inositol-1-phosphate synthase
   D-glucose 6-phosphate -> 1D-myo-inositol 1-phosphate  (cytoplasm)
   Genes: INO1 [YJL153C]

8. myo-inositol 1-phosphatase
   1D-myo-inositol 1-phosphate + H2O -> myo-inositol + phosphate  (cytoplasm)
   Genes: INM2 [YDR287W] or INM1 [YHR046C]

9. PI synthase (1-16:0, 2-16:1), ER membrane
   CDP-diacylglycerol (1-16:0, 2-16:1) + myo-inositol -> 2 H+ + CMP + 1-phosphatidyl-1D-myo-inositol (1-16:0, 2-16:1)  (cytoplasm)
   Genes: PIS1 [YPR113W]
   Note: model.S(1281,1146) curated (PR #222)

10. PI synthase (1-16:1, 2-16:1), ER membrane
   CDP-diacylglycerol (1-16:1, 2-16:1) + myo-inositol -> 2 H+ + CMP + 1-phosphatidyl-1D-myo-inositol (1-16:1, 2-16:1)  (cytoplasm)
   Genes: PIS1 [YPR113W]
   Note: model.S(1281,1147) curated (PR #222)

11. PI synthase (1-18:0, 2-16:1), ER membrane
   CDP-diacylglycerol (1-18:0, 2-16:1) + myo-inositol -> 2 H+ + CMP + 1-phosphatidyl-1D-myo-inositol (1-18:0, 2-16:1)  (cytoplasm)
   Genes: PIS1 [YPR113W]
   Note: model.S(1281,1148) curated (PR #222)

12. PI synthase (1-18:1, 2-16:1), ER membrane
   CDP-diacylglycerol (1-18:1, 2-16:1) + myo-inositol -> 2 H+ + CMP + 1-phosphatidyl-1D-myo-inositol (1-18:1, 2-16:1)  (cytoplasm)
   Genes: PIS1 [YPR113W]
   Note: model.S(1281,1149) curated (PR #222)

13. PI synthase (1-16:0, 2-18:1), ER membrane
   CDP-diacylglycerol (1-16:0, 2-18:1) + myo-inositol -> 2 H+ + CMP + 1-phosphatidyl-1D-myo-inositol (1-16:0, 2-18:1)  (cytoplasm)
   Genes: PIS1 [YPR113W]
   Note: model.S(1281,1150) curated (PR #222)

14. PI synthase (1-16:1, 2-18:1), ER membrane
   CDP-diacylglycerol (1-16:1, 2-18:1) + myo-inositol -> 2 H+ + CMP + 1-phosphatidyl-1D-myo-inositol (1-16:1, 2-18:1)  (cytoplasm)
   Genes: PIS1 [YPR113W]
   Note: model.S(1281,1151) curated (PR #222)

15. PI synthase (1-18:0, 2-18:1), ER membrane
   CDP-diacylglycerol (1-18:0, 2-18:1) + myo-inositol -> 2 H+ + CMP + 1-phosphatidyl-1D-myo-inositol (1-18:0, 2-18:1)  (cytoplasm)
   Genes: PIS1 [YPR113W]
   Note: model.S(1281,1152) curated (PR #222)

16. PI synthase (1-18:1, 2-18:1), ER membrane
   CDP-diacylglycerol (1-18:1, 2-18:1) + myo-inositol -> 2 H+ + CMP + 1-phosphatidyl-1D-myo-inositol (1-18:1, 2-18:1)  (cytoplasm)
   Genes: PIS1 [YPR113W]
   Note: model.S(1281,1153) curated (PR #222)

17. PI 4-P 5-kinase (1-18:1, 2-16:1), nucleus
   ATP + H+ + 1-phosphatidyl-1D-myo-inositol 4-phosphate (1-18:1, 2-16:1) -> ADP + 1-phosphatidyl-1D-myo-inositol 4,5-bisphosphate (1-18:1, 2-16:1)  (cytoplasm)
   Genes: MSS4 [YDR208W]
   Note: model.S(607,1547) curated (PR #222)

18. PI 3-P 5-kinase (1-16:0, 2-16:1), vacuolar membrane
   H+ + ATP + 1-phosphatidyl-1D-myo-inositol 3-phosphate (1-16:0, 2-16:1) -> ADP + 1-phosphatidyl-1D-myo-inositol 3,5-bisphosphate (1-16:0, 2-16:1)  (cytoplasm)
   Genes: FAB1 [YFR019W]
   Note: model.S(1658,1560) curated (PR #222)

19. PI 3-P 5-kinase (1-16:1, 2-16:1), vacuolar membrane
   H+ + ATP + 1-phosphatidyl-1D-myo-inositol 3-phosphate (1-16:1, 2-16:1) -> ADP + 1-phosphatidyl-1D-myo-inositol 3,5-bisphosphate (1-16:1, 2-16:1)  (cytoplasm)
   Genes: FAB1 [YFR019W]
   Note: model.S(1658,1561) curated (PR #222)

20. PI 3-P 5-kinase (1-18:0, 2-16:1), vacuolar membrane
   H+ + ATP + 1-phosphatidyl-1D-myo-inositol 3-phosphate (1-18:0, 2-16:1) -> ADP + 1-phosphatidyl-1D-myo-inositol 3,5-bisphosphate (1-18:0, 2-16:1)  (cytoplasm)
   Genes: FAB1 [YFR019W]
   Note: model.S(1658,1562) curated (PR #222)

21. PI 3-P 5-kinase (1-18:1, 2-16:1), vacuolar membrane
   H+ + ATP + 1-phosphatidyl-1D-myo-inositol 3-phosphate (1-18:1, 2-16:1) -> ADP + 1-phosphatidyl-1D-myo-inositol 3,5-bisphosphate (1-18:1, 2-16:1)  (cytoplasm)
   Genes: FAB1 [YFR019W]
   Note: model.S(1658,1563) curated (PR #222)

22. PI 3-P 5-kinase (1-16:0, 2-18:1), vacuolar membrane
   H+ + ATP + 1-phosphatidyl-1D-myo-inositol 3-phosphate (1-16:0, 2-18:1) -> ADP + 1-phosphatidyl-1D-myo-inositol 3,5-bisphosphate (1-16:0, 2-18:1)  (cytoplasm)
   Genes: FAB1 [YFR019W]
   Note: model.S(1658,1564) curated (PR #222)

23. PI 3-P 5-kinase (1-16:1, 2-18:1), vacuolar membrane
   H+ + ATP + 1-phosphatidyl-1D-myo-inositol 3-phosphate (1-16:1, 2-18:1) -> ADP + 1-phosphatidyl-1D-myo-inositol 3,5-bisphosphate (1-16:1, 2-18:1)  (cytoplasm)
   Genes: FAB1 [YFR019W]
   Note: model.S(1658,1565) curated (PR #222)

24. PI 3-P 5-kinase (1-18:0, 2-18:1), vacuolar membrane
   H+ + ATP + 1-phosphatidyl-1D-myo-inositol 3-phosphate (1-18:0, 2-18:1) -> ADP + 1-phosphatidyl-1D-myo-inositol 3,5-bisphosphate (1-18:0, 2-18:1)  (cytoplasm)
   Genes: FAB1 [YFR019W]
   Note: model.S(1658,1566) curated (PR #222)

25. PI 3-P 5-kinase (1-18:1, 2-18:1), vacuolar membrane
   H+ + ATP + 1-phosphatidyl-1D-myo-inositol 3-phosphate (1-18:1, 2-18:1) -> ADP + 1-phosphatidyl-1D-myo-inositol 3,5-bisphosphate (1-18:1, 2-18:1)  (cytoplasm)
   Genes: FAB1 [YFR019W]
   Note: model.S(1658,1567) curated (PR #222)